Lysine degradation in an organism or community that the file does not name
Subsystem of Model Exported from COBRA Toolbox (emilpaulitz/PCM), a genome-scale metabolic model of an organism or community that the file does not name. It holds 3 reactions and 9 genes.

1. enzyme N6-(dihydrolipoyl)lysine:NAD+ oxidoreductase (R07618), EC 1.8.1.4
   NAD+ + Enzyme N6-(dihydrolipoyl)lysine ⇌ NADH + H+, proton + Enzyme N6-(lipoyl)lysine  (chloroplast)
   Genes: lcl_JAFBII010000010.1_prot_KAH7670968.1_910 and lcl_JAFBII010000006.1_prot_KAH7678590.1_95 and At2g35370 and At4g33010

2. acetyl-CoA:acetyl-CoA C-acetyltransferase (R00238), EC 2.3.1.16, 2.3.1.9
   2 [FA0705] CoA 2:0 [Acetyl coenzyme A] + 4 H+, proton ⇌ CoA + Acetoacetyl-CoA  (chloroplast)
   Genes: lcl_JAFBII010000005.1_prot_KAH7684135.1_3598 or lcl_JAFBII010000016.1_prot_KAH7660204.1_1274 or lcl_JAFBII010000016.1_prot_KAH7660205.1_1275 or lcl_JAFBII010000016.1_prot_KAH7660206.1_1273
   Note: Evidence and GPR from Uniprot or BRENDA

3. 4-trimethylammoniobutanal:NAD+ 1-oxidoreductase; (R03283), EC 1.2.1.3, 1.2.1.47
   H2O, water + NAD+ + 4-Trimethylammoniobutanal → NADH + H+, proton + 4-Trimethylammoniobutanoate  (chloroplast)
   Genes: lcl_JAFBII010000003.1_prot_KAH7688645.1_708
   Note: Imported from aragem model, gpr from Uniprot